AGORA2 Bacillus cereus VDM053: Pentose phosphate pathway
Organism: Bacillus cereus VDM053
23 reactions and 36 genes.

- ATP + 2-deoxy-D-ribose → 2-deoxy-D-ribose 5-phosphate(2-) + ADP + proton in the cytosol. Deoxyribokinase (EC 2.7.1.15), encoded by IKQ_RS04495 or WP_001132837.1.
- 2-deoxy-D-ribose 5-phosphate(2-) ⇌ Acetaldehyde + Glyceraldehyde 3-phosphate in the cytosol. 2-Deoxy-D-ribose-5-phosphate acetaldehyde-lyase (EC 4.1.2.4), encoded by IKQ_RS10425.
- Glyceraldehyde 3-phosphate + Sedoheptulose 7-phosphate ⇌ D-Erythrose 4-phosphate + D-Fructose 6-phosphate in the cytosol. Transaldolase (EC 2.2.1.2), encoded by 1053249.3.3650_41.peg or 1053249.3.893_41.peg.
- Sedoheptulose 1,7-bisphosphate ⇌ Dihydroxyacetone phosphate + D-Erythrose 4-phosphate in the cytosol. Sedoheptulose 1,7-bisphosphate D-glyceraldehyde-3-phosphate-lyase (EC 4.1.2.13), encoded by IKQ_RS29800.
- D-Erythrose 4-phosphate + D-xylulose 5-phosphate(2-) ⇌ D-Fructose 6-phosphate + Glyceraldehyde 3-phosphate in the cytosol. Transketolase (EC 2.2.1.1), encoded by 1053249.3.3652_42.peg or 1053249.3.3952_42.peg.
- proton + Thiamine diphosphate + D-xylulose 5-phosphate(2-) ⇌ alpha,beta-Dihydroxyethyl-ThDP + Glyceraldehyde 3-phosphate in the cytosol. D-xylulose-5-phosphate:thiamin diphosphate glycolaldehydetransferase, encoded by WP_000366440.1.
- alpha-D-Ribose 5-phosphate + D-xylulose 5-phosphate(2-) ⇌ Glyceraldehyde 3-phosphate + Sedoheptulose 7-phosphate in the cytosol. Transketolase (EC 2.2.1.1), encoded by 1053249.3.3652_42.peg or 1053249.3.3952_42.peg.
- ATP + Sedoheptulose 7-phosphate → ADP + proton + Sedoheptulose 1,7-bisphosphate in the cytosol. ATPSedoheptulose 7-phosphate 1-phosphotransferase (EC 2.7.1.11), encoded by IKQ_RS24205 or (WP_000148211.1 or IKQ_RS30615 or IKQ_RS30610).
- 2-Deoxy-D-ribose 1-phosphate ⇌ 2-deoxy-D-ribose 5-phosphate(2-) in the cytosol. 2-Deoxy-D-Ribose 1-Phosphate 1, 5-Phosphomutase Ec:5.4.2.7, encoded by (WP_001046076.1 or IKQ_RS21735) or (IKQ_RS12370 or WP_000902139.1).
- beta-D-glucose 6-phosphate + Nicotinamide adenine dinucleotide phosphate ⇌ 6-phospho-D-glucono-1,5-lactone + proton + Nicotinamide adenine dinucleotide phosphate - reduced in the cytosol. beta-D-Glucose-6-phosphateNADP+ 1-oxoreductase (EC 1.1.1.49), encoded by 1053249.3.3653_46.peg.
- 6-phospho-D-glucono-1,5-lactone + Water → 6-Phospho-D-gluconate + proton in the cytosol. 6-Phosphogluconolactonase (EC 3.1.1.31), encoded by 1053249.3.3648_32.peg.
- 6-Phospho-D-gluconate + Nicotinamide adenine dinucleotide phosphate → Carbon dioxide + Nicotinamide adenine dinucleotide phosphate - reduced + D-ribulose 5-phosphate(2-) in the cytosol. Phosphogluconate Dehydrogenase (EC 1.1.1.351, 1.1.1.44), encoded by 1053249.3.2455_18.peg or 1053249.3.3651_18.peg.
- D-ribulose 5-phosphate(2-) ⇌ D-xylulose 5-phosphate(2-) in the cytosol. Ribulose 5-Phosphate 3-Epimerase (EC 5.1.3.1), encoded by (IKQ_RS20580 or WP_000589964.1) or (IKQ_RS07315 or WP_000869428.1).
- alpha-D-Ribose 5-phosphate ⇌ D-ribulose 5-phosphate(2-) in the cytosol. Ribose-5-Phosphate Isomerase (EC 5.3.1.6), encoded by 1053249.3.3045_39.peg or 1053249.3.6066_40.peg.
- D-Glucose 6-phosphate + Nicotinamide adenine dinucleotide phosphate → 6-phospho-D-glucono-1,5-lactone + proton + Nicotinamide adenine dinucleotide phosphate - reduced in the cytosol. glucose 6-phosphate dehydrogenase, encoded by 1053249.3.3653_46.peg.
- beta D-glucose + Nicotinamide adenine dinucleotide ⇌ Gluconolactone + proton + Nicotinamide adenine dinucleotide - reduced in the cytosol. beta-D-Glucose:NAD+ 1-oxoreductase (EC 1.1.1.47), encoded by 1053249.3.4318_16.peg or 1053249.3.5043_16.peg.
- Gluconolactone + Water ⇌ D-gluconate + proton in the cytosol. D-Glucono-1,5-lactone lactonohydrolase (EC 3.1.1.17), encoded by IKQ_RS14785.
- ATP + D-gluconate → 6-Phospho-D-gluconate + ADP + proton in the cytosol. gluconokinase (EC 2.7.1.12), encoded by (IKQ_RS17950 or IKQ_RS12245) or (IKQ_RS17950 or IKQ_RS12245).
- beta D-glucose + Nicotinamide adenine dinucleotide phosphate ⇌ Gluconolactone + proton + Nicotinamide adenine dinucleotide phosphate - reduced in the cytosol. beta-D-Glucose:NADP+ 1-oxoreductase (EC 1.1.1.47), encoded by 1053249.3.4318_16.peg or 1053249.3.5043_16.peg.
- alpha-D-Ribose 1-phosphate ⇌ alpha-D-Ribose 5-phosphate in the cytosol. Phosphopentomutase (EC 5.4.2.-, 5.4.2.2, 5.4.2.7), encoded by (IKQ_RS21735 or WP_001046076.1) or (WP_000902139.1 or IKQ_RS12370).
- ATP + alpha-D-Ribose 5-phosphate ⇌ AMP + proton + 5-Phospho-alpha-D-ribose 1-diphosphate in the cytosol. Phosphoribosylpyrophosphate Synthetase (EC 2.7.6.1), encoded by WP_000107420.1 or IKQ_RS30770.
- ATP + D-ribose → ADP + proton + alpha-D-Ribose 5-phosphate in the cytosol. Ribokinase (EC 2.7.1.15), encoded by IKQ_RS04495 or WP_001132837.1.
- ATP + D-ribulose → ADP + proton + D-ribulose 5-phosphate(2-) in the cytosol. D-Ribulokinase (EC 2.7.1.47), encoded by IKQ_RS01535 or WP_016128274.1.